Path2Models BMID000000141112: Valine, leucine and isoleucine biosynthesis
Organism: Pyrobaculum islandicum (strain DSM 4184 / JCM 9189)
21 reactions and 18 genes.
The model assigns no subsystems; reactions are grouped by the KEGG pathway of their KEGG reaction, so a group may be only a fragment of its pathway. Arrows are two-way because the pipeline did not curate directions.

1. L-threonine ammonia-lyase (2-oxobutanoate-forming) (MNXR5058_i), EC 4.3.1.19
   NH4(+) + 2-oxobutanoate ⇌ L-threonine zwitterion  (intracellular)
   Genes: ilvA or MetaCyc_GC8H_1057_MONOMER

2. R03898 (MNXR15483_i), EC 4.2.1.35
   H2O + citraconate(2-) ⇌ D-erythro-3-methylmalate(2-)  (intracellular)
   Genes: PISL_RS09270 or PISL_RS09305

3. (2R,3S)-3-methylmalate:NAD+ oxidoreductase (MNXR14719_i), EC 1.1.1.85, 1.1.1.n5
   NADH(2-) + CO(2) + 2-oxobutanoate ⇌ D-erythro-3-methylmalate(2-) + NAD(+)  (intracellular)
   Genes: PISL_RS09315

4. 3-Isopropylmalate:NAD+ oxidoreductase (MNXR3132_i), EC 1.1.1.85
   H(+) + NADH(2-) + (2S)-2-isopropyl-3-oxosuccinate(2-) ⇌ NAD(+) + (2R,3S)-3-isopropylmalate(2-)  (intracellular)
   Genes: PISL_RS09315 or MetaCyc_GC8H_1854_MONOMER

5. 3-Isopropylmalate hydro-lyase (MNXR3133_i), EC 4.2.1.33
   (2R,3S)-3-isopropylmalate(2-) ⇌ 2-isopropylmaleate(2-) + H2O  (intracellular)
   Genes: PISL_RS09270 or PISL_RS09305 or MetaCyc_GC8H_1845_MONOMER or MetaCyc_GC8H_1852_MONOMER

6. 2-Isopropylmalate hydro-lyase (MNXR3134_i), EC 4.2.1.33
   (2S)-2-isopropylmalate(2-) ⇌ 2-isopropylmaleate(2-) + H2O  (intracellular)
   Genes: PISL_RS09270 or PISL_RS09305 or MetaCyc_GC8H_1845_MONOMER or MetaCyc_GC8H_1852_MONOMER

7. 2-Acetolactate methylmutase (MNXR6714_i), EC 1.1.1.86, 5.4.99.3
   3-hydroxy-3-methyl-2-oxobutanoate ⇌ 2-acetyllactate  (intracellular)
   Genes: ilvC

8. pyruvate:pyruvate acetaldehydetransferase (decarboxylating) (MNXR392_i), EC 2.2.1.6, 4.1.3.18
   H(+) + 2 pyruvate ⇌ CO(2) + 2-acetyllactate  (intracellular)
   Genes: PISL_RS02840 or ilvB or MetaCyc_GC8H_569_MONOMER

9. pyruvate:2-oxobutanoate acetaldehydetransferase (decarboxylating) (MNXR385_i), EC 2.2.1.6, 4.1.3.18
   H(+) + 2-oxobutanoate + pyruvate ⇌ (S)-2-hydroxy-2-ethyl-3-oxobutanoate + CO(2)  (intracellular)
   Genes: PISL_RS02840 or ilvB or MetaCyc_GC8H_569_MONOMER

10. (S)-2-Aceto-2-hydroxybutanoate:NADP+ oxidoreductase (isomerizing) (MNXR15893_i), EC 1.1.1.86, 5.4.99.3
   (S)-2-hydroxy-2-ethyl-3-oxobutanoate ⇌ (R)-3-hydroxy-3-methyl-2-oxopentanoate  (intracellular)
   Genes: ilvC

11. (R)-2,3-Dihydroxy-3-methylpentanoate:NADP+ oxidoreductase (isomerizing) (MNXR15892_i), EC 1.1.1.86
   H(+) + (R)-3-hydroxy-3-methyl-2-oxopentanoate + NADPH ⇌ (2R,3R)-2,3-dihydroxy-3-methylpentanoate + NADP(+)  (intracellular)
   Genes: ilvC

12. (R)-2,3-Dihydroxy-3-methylpentanoate hydro-lyase (MNXR1536_i), EC 4.2.1.9
   H2O + (S)-3-methyl-2-oxovalerate ⇌ (2R,3R)-2,3-dihydroxy-3-methylpentanoate  (intracellular)
   Genes: ilvD or MetaCyc_GC8H_761_MONOMER

13. (R)-2,3-Dihydroxy-3-methylbutanoate:NADP+ oxidoreductase (isomerizing) (MNXR15675_i), EC 1.1.1.86
   H(+) + 3-hydroxy-3-methyl-2-oxobutanoate + NADPH ⇌ NADP(+) + 2,3-dihydroxy-3-methylbutanoate  (intracellular)
   Genes: ilvC

14. 2,3-Dihydroxy-3-methylbutanoate hydro-lyase (MNXR1535_i), EC 4.2.1.9
   2,3-dihydroxy-3-methylbutanoate ⇌ H2O + 3-methyl-2-oxobutanoate  (intracellular)
   Genes: ilvD or MetaCyc_GC8H_761_MONOMER

15. acetyl-CoA:3-methyl-2-oxobutanoate C-acetyltransferase (thioester-hydrolysing, carboxymethyl-forming) (MNXR3135_i), EC 2.3.3.13, 4.1.3.12
   H2O + acetyl-CoA(4-) + 3-methyl-2-oxobutanoate ⇌ H(+) + CoA + (2S)-2-isopropylmalate(2-)  (intracellular)
   Genes: cimA or lysS or PISL_RS09310 or MetaCyc_GC8H_1847_MONOMER

16. L-Valine:2-oxoglutarate aminotransferase (MNXR32586_i), EC 2.6.1.42, 2.6.1.6
   3-methyl-2-oxobutanoate + L-glutamate ⇌ L-valine zwitterion + 2-oxoglutarate  (intracellular)

17. L-Leucine:2-oxoglutarate aminotransferase (MNXR31792_i), EC 2.6.1.42, 2.6.1.6, 2.6.1.67
   4-methyl-2-oxopentanoate + L-glutamate ⇌ L-leucine zwitterion + 2-oxoglutarate  (intracellular)

18. L-Isoleucine:2-oxoglutarate aminotransferase (MNXR31743_i), EC 2.6.1.42, 2.6.1.67
   2-oxoglutarate + L-isoleucine zwitterion ⇌ (S)-3-methyl-2-oxovalerate + L-glutamate  (intracellular)

19. R01652 (MNXR3962_i), EC 1.1.1.85
   H(+) + (2S)-2-isopropyl-3-oxosuccinate(2-) ⇌ CO(2) + 4-methyl-2-oxopentanoate  (intracellular)
   Genes: PISL_RS09315

20. (R)-2-Methylmalate hydro-lyase (MNXR7636_i), EC 4.2.1.35
   H2O + citraconate(2-) ⇌ D-citramalate(2-)  (intracellular)
   Genes: PISL_RS09270 or PISL_RS09305 or MetaCyc_GC8H_1845_MONOMER

21. R07399 (MNXR8806_i), EC 2.3.1.182
   H2O + acetyl-CoA(4-) + pyruvate ⇌ H(+) + CoA + D-citramalate(2-)  (intracellular)
   Genes: MetaCyc_GC8H_1847_MONOMER

Genes: ilvA, MetaCyc_GC8H_1057_MONOMER, PISL_RS09270, PISL_RS09305, PISL_RS09315, ilvC, MetaCyc_GC8H_1845_MONOMER, MetaCyc_GC8H_1852_MONOMER, MetaCyc_GC8H_1854_MONOMER, cimA, lysS, PISL_RS09310, MetaCyc_GC8H_1847_MONOMER, ilvD, MetaCyc_GC8H_761_MONOMER, PISL_RS02840, ilvB, MetaCyc_GC8H_569_MONOMER